Lipopolysaccharide biosynthesis in an organism or community that the file does not name
Subsystem of bin13.mdl (vicru93/Community-scale-metabolic-modelling-in-AD), a genome-scale metabolic model of an organism or community that the file does not name. It holds 12 reactions and 2 genes.
The model file names no subsystems; reactions are grouped by the subsystem or pathway that their identifiers have in BiGG, VMH, KEGG or MetaCyc, so a group may be only a fragment of its pathway.

- UDP-N-acetylglucosamine + H+ + HMA → UDP-3-O-(beta-hydroxymyristoyl)-N-acetylglucosamine + ACP in the cytosol. (R)-3-Hydroxytetradecanoly-[acyl-carrier-protein]:UDP-N-acetyl-glucosamine 3-O-(3-hydroxytetradecanoyl)transferase (EC 2.3.1.129), encoded by bin13.fa_assembly.RAST.CDS.1212 and bin13.fa_assembly.RAST.CDS.1212_mRNA. Rhea 13928, 13926; KEGG R04567; MetaNetX MNXR105028.
- H2O + UDP-3-O-(beta-hydroxymyristoyl)-N-acetylglucosamine → Acetate + UDP-3-O-(beta-hydroxymyristoyl)-D-glucosamine in the cytosol. UDP-3-O-[(3R)-3-hydroxymyristoyl]-N-acetylglucosamine amidohydrolase (EC 3.5.1.108), no gene assigned. Rhea 25212, 25210; KEGG R04587; MetaNetX MNXR105110, MNXR142041.
- UDP-3-O-(beta-hydroxymyristoyl)-D-glucosamine + HMA → UDP-2,3-bis(3-hydroxytetradecanoyl)glucosamine + ACP in the cytosol. (3R)-3-hydroxymyristoyl-[acyl-carrier protein]:UDP-3-O-[(3R)-3-hydroxymyristoyl]-alpha-D-glucosamine N-acetyltransferase (EC 2.3.1.191), no gene assigned. Rhea 17818, 17820; KEGG R04550; MetaNetX MNXR142219, MNXR105007.
- UDP-2,3-bis(3-hydroxytetradecanoyl)glucosamine + Lipid X → UDP + Lipid A disaccharide in the cytosol. UDP-2,3-bis(3-hydroxytetradecanoyl)glucosamine:2,3-bis-(3-hydroxytetradecanoyl)-alpha-D-glucosaminyl-1-phosphate 2,3-bis(3-hydroxytetradecanoyl)-glucosaminyltransferase (EC 2.4.1.182), no gene assigned. Rhea 22671, 22669; KEGG R04606; MetaNetX MNXR101119.
- Lipid A disaccharide + ATP → Lipid IV(A) + ADP + H+ in the cytosol. ATP:2,3,2',3'-tetrakis(3-hydroxytetradecanoyl)-D-glucosaminyl-beta-D-1,6-glucosaminyl-alpha-phosphate 4-O'-phosphotransferase (EC 2.7.1.130), no gene assigned. Rhea 20703, 20701; KEGG R04657; MetaNetX MNXR104762.
- CMP-KDO + Lipid IV(A) → CMP + H+ + KDO-lipid IV(A) in the cytosol. CMP-3-deoxy-D-manno-oct-2-ulosonate:lipid IVA 3-deoxy-D-manno-oct-2-ulosonate transferase (EC 2.4.99.12), no gene assigned. Rhea 28069, 28067; KEGG R04658; MetaNetX MNXR101683.
- KDO-lipid IV(A) + CMP-KDO → CMP + H+ + kdo2-lipid iva in the cytosol. CMP-3-deoxy-D-manno-oct-2-ulosonate:(KDO)-lipid IVA 3-deoxy-D-manno-oct-2-ulosonate transferase (EC 2.4.99.13), no gene assigned. Rhea 28065, 28063; KEGG R06285, R05074; MetaNetX MNXR101684.
- kdo2-lipid iva + Dodecanoyl-ACP → Lauroyl-KDO2-lipid IV(A) + ACP in the cytosol. Endotoxin Synthesis (lauroyl transferase) (EC 2.3.1.-, 2.3.1.241), no gene assigned. Rhea 28445, 28443; KEGG R05146; MetaNetX MNXR116017, MNXR109353.
- H2O + UDP-2,3-bis(3-hydroxytetradecanoyl)glucosamine → 2 H+ + UMP + Lipid X in the cytosol. UDP-2,3-bis[(3R)-3-hydroxymyristoyl]-alpha-D-glucosamine 2,3-bis[(3R)-3-hydroxymyristoyl]-beta-D-glucosaminyl 1-phosphate phosphohydrolase (EC 3.6.1.54), no gene assigned. Rhea 25214, 25216; KEGG R04549; MetaNetX MNXR105170.
- H2O + Phosphoenolpyruvate + D-Arabinose5-phosphate → 3-Deoxy-D-manno-octulosonate8-phosphate + Phosphate in the cytosol. phosphoenolpyruvate:D-arabinose-5-phosphate C-(1-carboxyvinyl)transferase (phosphate-hydrolysing, 2-carboxy-2-oxoethyl-forming) (EC 2.5.1.55, 4.1.2.16), no gene assigned. Rhea 14054, 14056; KEGG R03254; MetaNetX MNXR100934.
- H2O + 3-Deoxy-D-manno-octulosonate8-phosphate → KDO + Phosphate in the cytosol. 3-Deoxy-D-manno-octulosonate-8-phosphate 8-phosphohydrolase (EC 3.1.3.45), no gene assigned. Rhea 11501, 11503; KEGG R03350; MetaNetX MNXR108110, MNXR100933.
- CTP + KDO → CMP-KDO + PPi + H+ in the cytosol. CTP:3-deoxy-D-manno-octulosonate cytidylyltransferase (EC 2.7.7.38), no gene assigned. Rhea 23449, 23451; KEGG R03351; MetaNetX MNXR108111.